GCA_000010425.1 (dienerlab/2026_strain_course): succinate to cytochrome bo oxidase electron transfer
Organism: an organism or community that the file does not name
7 reactions and 1 gene.

reaction | equation | compartment | EC | gene rule | PMID
fumarate reductase | Fumarate + Menaquinol 8 => Succinate + Menaquinone 8 | cytosol | 1.3.5.1 | AP009256_1_613 | -
fumarate reductase complex (i.e. FRD, involved in anaerobic respiration, repressed in aerobic respiration) | Succinate + Ubiquinone-8 => Fumarate + Ubiquinol-8 | cytosol | 1.3.5.1 | AP009256_1_613 | -
fumarate reductase | Fumarate + 2-Demethylmenaquinol 8 => Succinate + 2-Demethylmenaquinone 8 | cytosol | 1.3.5.1 | AP009256_1_613 | -
Succinic dehydrogenase | Succinate + Ubiquinone-6 => Fumarate + Ubiquinol-6 | cytosol | 1.3.5.1 | AP009256_1_613 | -
fumarate reductase | Fumarate + Menaquinol6 => Succinate + Menaquinone6 | cytosol | 1.3.5.1 | AP009256_1_613 | -
succinate dehydrogenase (menaquinol 7:0 proton) | Fumarate [cytosol] + mql7 [extracellular space] <=> Succinate [cytosol] + Menaquinone 7 [extracellular space] | several | 1.3.5.1 | AP009256_1_613 | -
succinate dehydrogenase (methylmenaquinol 7: 0proton) | Fumarate [cytosol] + methymenaquinol 7 [extracellular space] => Succinate [cytosol] + methylmenaquinone 7 [extracellular space] | several | 1.3.5.1 | AP009256_1_613 | -